One subsystem of BL7 (wtscott31/megasphaera-mjr8396c-gem), a genome-scale metabolic model of an organism or community that the file does not name: 4 reactions and 1 gene.

reaction | equation | compartment | EC | gene rule | PMID
CDP-choline:1,2-diacyl-sn-glycerol cholinephosphotransferase | CDPcholine + 1,2-Diacyl-sn-glycerol -> H+ + CMP + Lecithin | cytosol | 2.7.8.2 | APHX01000006_1_11 | -
CDP-choline:1-alkyl-2-acetylglycerol cholinephosphotransferase | CDPcholine + 1-Alkyl-2-acetyl-sn-glycerol <-> H+ + CMP + 2-Acetyl-1-alkyl-sn-glycero-3-phosphocholine | cytosol | 2.7.8.2 | APHX01000006_1_11 | -
CMP-N-trimethyl-2-aminoethylphosphonate:1,2-diacylglycerol cholinephosphotransferase | 1,2-Diacyl-sn-glycerol + CMP-2-trimethylaminoethylphosphonate <-> H+ + CMP + Diacylglyceryl-2-trimethylaminoethylphosphonate | cytosol | 2.7.8.2 | APHX01000006_1_11 | -
rxn07266 | CDPcholine + 1-Alkyl-2-acylglycerol <-> H+ + CMP + 1-Radyl-2-acyl-sn-glycero-3-phosphocholine | cytosol | 2.7.8.2 | APHX01000006_1_11 | -

Subsystem: choline biosynthesis III